999409.3 (emmamglass/ProbioticsAndWomensHealth): Sulfur metabolism
Organism: [Clostridium] clostridioforme 90B1
6 reactions and 7 genes.
The model file names no subsystems; reactions are grouped by the subsystem or pathway that their identifiers have in BiGG, VMH, KEGG or MetaCyc, so a group may be only a fragment of its pathway.
Gene identifiers with a prefix, such as dal:Dalk_4207, appear to be sequence matches in KEGG and can belong to other species.

1. dimethyl sulfide:menaquinone oxidoreductase (rxn16343_c), EC 1.8.5.3
   Methyl sulfide + mql7 + H2O <=> DMSO + Menaquinol  (cytosol)
   Genes: dal:Dalk_4207

2. alkanesulfonate, reduced-FMN:oxygen oxidoreductase (rxn07204_c), EC 1.14.14.5
   Alkanesulfonate + O2 + FMNH2 <=> H2O + FMN + Sulfite + RCHO  (cytosol)
   Genes: pam:PANA_1376 or pamg:BKM19_018955

3. Phosphoadenylyl-Sulfate Reductase (Thioredoxin) (rxn33736_c), EC 1.8.4.8
   3-phosphoadenylylsulfate + trdrd <=> Adenosine 3-5-bisphosphate + H+ + Sulfite + trdox  (cytosol)
   Genes: acac:EYQ97_16365

4. thiosulfate:cyanide sulfurtranserase (rxn01416_c), EC 2.8.1.1
   HCN + H2S2O3 <=> Thiocyanate + H+ + Sulfite  (cytosol)
   Genes: ipo:Ilyop_2771

5. 3'-Phospho-5'-Adenylyl Sulfate 3'-Phosphohydrolase (rxn33222_c), EC 3.1.3.7
   H2O + 3-phosphoadenylylsulfate => Phosphate + APS  (cytosol)
   Genes: lacy:A4V08_06840 or salq:SYNTR_0622

6. rxn40040_c
   5 H2O + 8 Cytochrome c3+ + H2S2O3 <=> 2 Sulfate + 11 H+ + 8 Cytochrome c2+  (cytosol)